formaldehyde oxidation I in an organism or community that the file does not name
Subsystem of GCA_002925905.1 (dienerlab/2026_strain_course), a genome-scale metabolic model of an organism or community that the file does not name. It holds 9 reactions and 4 genes.

1. D-glucose-6-phosphate aldose-ketose-isomerase, EC 5.3.1.9
   D-glucose-6-phosphate <-> D-fructose-6-phosphate  (cytosol)
   Genes: PRDB01000001_1_521

2. beta-D-Glucose 6-phosphate ketol-isomerase, EC 5.3.1.9
   beta-D-Glucose 6-phosphate <-> D-fructose-6-phosphate  (cytosol)
   Genes: PRDB01000001_1_521

3. D-glucose-6-phosphate:NADP+ 1-oxidoreductase, EC 1.1.1.49
   NADP + D-glucose-6-phosphate <-> H+ + NADPH + 6-phospho-D-glucono-1-5-lactone  (cytosol)
   Genes: PRDB01000002_1_395

4. 6-Phospho-D-glucono-1,5-lactone lactonohydrolase, EC 3.1.1.31
   H2O + 6-phospho-D-glucono-1-5-lactone -> H+ + 6-Phospho-D-gluconate  (cytosol)
   Genes: PRDB01000013_1_18

5. rxn11040, EC 1.1.1.44
   NAD + 6-Phospho-D-gluconate -> CO2 + NADH + D-Ribulose5-phosphate  (cytosol)
   Genes: PRDB01000002_1_606

6. beta-D-Glucose-6-phosphate:NADP+ 1-oxoreductase, EC 1.1.1.49
   NADP + beta-D-Glucose 6-phosphate <-> H+ + NADPH + 6-phospho-D-glucono-1-5-lactone  (cytosol)
   Genes: PRDB01000002_1_395

7. D-glucose-6-phosphate:NADP+ 1-oxidoreductase, EC 1.1.1.49
   NADP + 6-O-phosphonato-alpha-D-glucopyranose <-> H+ + NADPH + 6-phospho-D-glucono-1-5-lactone  (cytosol)
   Genes: PRDB01000002_1_395

8. alpha-D-Glucose 6-phosphate ketol-isomerase, EC 5.3.1.9
   D-glucose-6-phosphate <-> beta-D-Glucose 6-phosphate  (cytosol)
   Genes: PRDB01000001_1_521

9. alpha-D-Glucose 6-phosphate ketol-isomerase, EC 5.3.1.9
   6-O-phosphonato-alpha-D-glucopyranose <-> 6-O-phosphonato-beta-D-fructofuranose  (cytosol)
   Genes: PRDB01000001_1_521